De Novo Triacylglycerol Biosynthesis TG(24:1(15Z)/22:4(7Z,10Z,13Z,16Z)/22:6(4Z,7Z,10Z,13Z,16Z,19Z)) (SMP0172830, PW174499)

Organism: Rattus norvegicus
Category: Metabolite Pathway / Metabolic
Propagated by homology from SMP0024036

Reactions among these elements
1. Dihydroxyacetone phosphate + NADH => Glycerol 3-phosphate + NAD; catalyst: Glycerol-3-phosphate dehydrogenase [NAD(+)], cytoplasmic
2. Nervonoyl-CoA + Glycerol 3-phosphate => Coenzyme A + LysoPA(24:1(15Z)/0:0); catalyst: Glycerol-3-phosphate acyltransferase (Gpat2)
3. LysoPA(24:1(15Z)/0:0) + Adrenoyl-CoA => Coenzyme A + PA(24:1(15Z)/22:4(7Z,10Z,13Z,16Z)); catalyst: 1-Acyl-sn-glycerol-3-phosphate acyltransferase
4. PA(24:1(15Z)/22:4(7Z,10Z,13Z,16Z)) + Water => DG(24:1(15Z)/22:4(7Z,10Z,13Z,16Z)/0:0) + Phosphate; catalyst: Phosphatidate phosphatase
5. DG(24:1(15Z)/22:4(7Z,10Z,13Z,16Z)/0:0) + Docosahexaenoyl-CoA => TG(24:1(15Z)/22:4(7Z,10Z,13Z,16Z)/22:6(4Z,7Z,10Z,13Z,16Z,19Z)) + Coenzyme A; catalyst: Diacylglycerol O-acyltransferase

Proteins
Glycerol-3-phosphate dehydrogenase [NAD(+)], cytoplasmic (Gpd1, Q5I0F4)

Metabolites
Adrenoyl-CoA; Coenzyme A; DG(24:1(15Z)/22:4(7Z,10Z,13Z,16Z)/0:0); Dihydroxyacetone phosphate; Docosahexaenoyl-CoA; Glycerol 3-phosphate; Hydrogen Ion; LysoPA(24:1(15Z)/0:0); NAD; NADH; Nervonoyl-CoA; PA(24:1(15Z)/22:4(7Z,10Z,13Z,16Z)); Phosphate; TG(24:1(15Z)/22:4(7Z,10Z,13Z,16Z)/22:6(4Z,7Z,10Z,13Z,16Z,19Z)); Water

Description
A triglyceride (TG, triacylglycerol, TAG, or triacylglyceride) is an ester derived from glycerol and three fatty acids. Triglycerides are the main constituents of body fat in humans and other animals, as well as vegetable fat. They are also present in the blood to enable the bidirectional transference of adipose fat and blood glucose from the liver, and are a major component of human skin oils. (Wikipedia) De novo biosynthesis of triglycerides is also known as the phosphatidic acid pathway, and it is mainly associated with the liver and adipose tissue. All membrane-localized enzymes are coloured dark green in the image. First, dihydroxyacetone phosphate (or glycerone phosphate) from glycolysis is used by the cytosolic enzyme glycerol-3-phosphate dehydrogenase [NAD(+)] to synthesize sn-glycerol 3-phosphate. Second, the mitochondrial outer membrane enzyme glycerol-3-phosphate acyltransferase esterifies an acyl-group to the sn-1 position of sn-glycerol 3-phosphate to form 1-acyl-sn-glycerol 3-phosphate (lysophosphatidic acid or LPA). The next three steps are localized to the endoplasmic reticulum membrane. The enzyme 1-acyl-sn-glycerol-3-phosphate acyltransferase converts LPA into phosphatidic acid (1,2-diacyl-sn-glycerol 3-phosphate) by esterifying an acyl-group to the sn-2 position of the glycerol backbone. Next, magnesium-dependent phosphatidate phosphatase catalyzes the conversion of phosphatidic acid into diacylglycerol. Last, the enzyme diacylglycerol O-acyltransferase synthesizes triacylglycerol from diacylglycerol and a fatty acyl-CoA.

References
PMID 15057822, PMID 22673903